Pathway: Porphyrin metabolism - Pseudomonas sp. NyZ201
KEGG pathway psny00860
Organism: Pseudomonas sp. NyZ201 (Prokaryotes > Bacteria > other Gammaproteobacteria > Pseudomonas)
The steps and any description are KEGG's general ones. This genome's genes are matched to them by orthology.
Only part of this genome's gene assignments is listed here.
Class: Metabolism > Metabolism of cofactors and vitamins

Heme biosynthesis, plants and bacteria, glutamate => heme (module M00121, complete in this genome):
(1) L-Glutamate => L-Glutamyl-tRNA(Glu). tRNA(Glu) + L-Glutamate + ATP <=> L-Glutamyl-tRNA(Glu) + Diphosphate + AMP (R05578, EC 6.1.1.17). Catalysed by glutamyl-tRNA synthetase: gltX (ACPFMA_08135).
(2) L-Glutamyl-tRNA(Glu) => (S)-4-Amino-5-oxopentanoate. L-Glutamyl-tRNA(Glu) + NADPH + H+ <=> (S)-4-Amino-5-oxopentanoate + tRNA(Glu) + NADP+ (R04109, EC 1.2.1.70). Catalysed by glutamyl-tRNA reductase: hemA (ACPFMA_24775).
(3) (S)-4-Amino-5-oxopentanoate => 5-Aminolevulinate. Reaction R02272.
(4) 5-Aminolevulinate => Porphobilinogen. 2 5-Aminolevulinate <=> Porphobilinogen + 2 H2O (R00036, EC 4.2.1.24). Catalysed by porphobilinogen synthase: hemB (ACPFMA_00950).
(5) Porphobilinogen => Hydroxymethylbilane. 4 Porphobilinogen + H2O <=> Hydroxymethylbilane + 4 Ammonia (R00084, EC 2.5.1.61). Catalysed by hydroxymethylbilane synthase: hemC (ACPFMA_00845).
(6) Hydroxymethylbilane => Uroporphyrinogen III. Reaction R03165.
(7) Uroporphyrinogen III => Coproporphyrinogen III. Uroporphyrinogen III <=> Coproporphyrinogen III + 4 CO2 (R03197, EC 4.1.1.37). Catalysed by uroporphyrinogen decarboxylase: hemE (ACPFMA_01610).
(8) Coproporphyrinogen III => Protoporphyrinogen IX. Coproporphyrinogen III + Oxygen <=> Protoporphyrinogen IX + 2 CO2 + 2 H2O (R03220, EC 1.3.3.3). Catalysed by coproporphyrinogen III oxidase: hemF (ACPFMA_00115). Alternatively: Coproporphyrinogen III + 2 S-Adenosyl-L-methionine <=> Protoporphyrinogen IX + 2 CO2 + 2 L-Methionine + 2 5'-Deoxyadenosine (R06895, EC 1.3.98.3). Catalysed by oxygen-independent coproporphyrinogen III oxidase: hemN (ACPFMA_19265).
(9) Protoporphyrinogen IX => Protoporphyrin. Protoporphyrinogen IX + 3 Acceptor <=> Protoporphyrin + 3 Reduced acceptor (R12605, EC 1.3.99.-). Catalysed by protoporphyrinogen IX oxidase: hemJ (ACPFMA_02750).
(10) Protoporphyrin => Heme. Protoporphyrin + Fe2+ <=> Heme + 2 H+ (R00310, EC 4.98.1.1). Catalysed by protoporphyrin/coproporphyrin ferrochelatase: hemH (ACPFMA_24715).

Cobalamin biosynthesis, cobyrinate a,c-diamide => cobalamin (module M00122, complete in this genome):
(1) Cob(II)yrinate a,c diamide => Adenosyl cobyrinate a,c diamide. 2 ATP + 2 Cob(II)yrinate a,c diamide + [Reduced NADPH---hemoprotein reductase] <=> 2 Triphosphate + 2 Adenosyl cobyrinate a,c diamide + [Oxidized NADPH---hemoprotein reductase] (R12184, EC 2.5.1.17). Catalysed by cob(I)alamin adenosyltransferase: cobO (ACPFMA_06985).
(2) Adenosyl cobyrinate a,c diamide => Adenosyl cobyrinate hexaamide. Adenosyl cobyrinate a,c diamide + 4 L-Glutamine + 4 ATP + 4 H2O <=> Adenosyl cobyrinate hexaamide + 4 L-Glutamate + 4 Orthophosphate + 4 ADP (R05225, EC 6.3.5.10). Catalysed by adenosylcobyric acid synthase: ACPFMA_07010.
(3) Adenosyl cobyrinate hexaamide => Adenosyl cobinamide. ATP + Adenosyl cobyrinate hexaamide + (R)-1-Aminopropan-2-ol <=> ADP + Orthophosphate + Adenosyl cobinamide (R07302, EC 6.3.1.10). Catalysed by cobalamin biosynthesis protein CobC: cobD (ACPFMA_07005); adenosylcobinamide-phosphate synthase: cbiB (ACPFMA_07000).
(4) Adenosyl cobinamide => Adenosyl cobinamide phosphate. Adenosyl cobinamide + ATP <=> Adenosyl cobinamide phosphate + ADP (R05221, EC 2.7.1.156). Catalysed by adenosylcobinamide kinase / adenosylcobinamide-phosphate guanylyltransferase: cobU (ACPFMA_07015). Alternatively: Adenosyl cobinamide + GTP <=> Adenosyl cobinamide phosphate + GDP (R06558, EC 2.7.1.156). Catalysed by adenosylcobinamide kinase / adenosylcobinamide-phosphate guanylyltransferase: cobU.
- Alternative to steps 3-4: Adenosyl cobyrinate hexaamide => Adenosyl cobinamide phosphate. Adenosyl cobyrinate hexaamide + D-1-Aminopropan-2-ol O-phosphate + ATP <=> Adenosyl cobinamide phosphate + ADP + Orthophosphate (R06529, EC 6.3.1.10). Catalysed by cobalamin biosynthesis protein CobC: cobD; adenosylcobinamide-phosphate synthase: cbiB.
(5) Adenosyl cobinamide phosphate => Adenosine-GDP-cobinamide. Adenosyl cobinamide phosphate + GTP <=> Adenosine-GDP-cobinamide + Diphosphate (R05222, EC 2.7.7.62). Catalysed by adenosylcobinamide kinase / adenosylcobinamide-phosphate guanylyltransferase: cobU.
(6) New starting compound: Dimethylbenzimidazole => N1-(5-Phospho-alpha-D-ribosyl)-5,6-dimethylbenzimidazole. Nicotinate D-ribonucleotide + Dimethylbenzimidazole <=> Nicotinate + N1-(5-Phospho-alpha-D-ribosyl)-5,6-dimethylbenzimidazole + H+ (R04148, EC 2.4.2.21). Catalysed by nicotinate-nucleotide--dimethylbenzimidazole phosphoribosyltransferase: cobT (ACPFMA_07020).
(7) N1-(5-Phospho-alpha-D-ribosyl)-5,6-dimethylbenzimidazole => alpha-Ribazole. N1-(5-Phospho-alpha-D-ribosyl)-5,6-dimethylbenzimidazole + H2O <=> alpha-Ribazole + Orthophosphate (R04594, EC 3.1.3.73). Catalysed by alpha-ribazole phosphatase: cobC (ACPFMA_07025).
(8) Adenosine-GDP-cobinamide + alpha-Ribazole => Cobamide coenzyme. Reaction R05223.

Cobalamin biosynthesis, aerobic, uroporphyrinogen III => precorrin 2 => cobyrinate a,c-diamide (module M00925, partly present):
(1) Uroporphyrinogen III => Precorrin 2. 2 S-Adenosyl-L-methionine + Uroporphyrinogen III <=> 2 S-Adenosyl-L-homocysteine + Precorrin 2 (R03194, EC 2.1.1.107). Catalysed by uroporphyrin-III C-methyltransferase / precorrin-2 dehydrogenase / sirohydrochlorin ferrochelatase: cysG (ACPFMA_10345).
(2) Precorrin 2 => Precorrin 3A. S-Adenosyl-L-methionine + Precorrin 2 <=> S-Adenosyl-L-homocysteine + Precorrin 3A + H+ (R03948, EC 2.1.1.130). Catalysed by precorrin-2/cobalt-factor-2 C20-methyltransferase: ACPFMA_25785.
(3) Precorrin 3A => Precorrin 3B. Precorrin 3A + Oxygen + NADH + H+ <=> Precorrin 3B + NAD+ + H2O (R05217, EC 1.14.13.83). Catalysed by precorrin-3B synthase: cobG (ACPFMA_25795).
(4) Precorrin 3B => Precorrin 4. S-Adenosyl-L-methionine + Precorrin 3B <=> S-Adenosyl-L-homocysteine + Precorrin 4 (R05180, EC 2.1.1.131). Catalysed by cobalt-precorrin 5A hydrolase / cobalt-factor III methyltransferase / precorrin-3B C17-methyltransferase: cobJ (ACPFMA_25780).
(5) Precorrin 4 => Precorrin 5. S-Adenosyl-L-methionine + Precorrin 4 <=> S-Adenosyl-L-homocysteine + Precorrin 5 (R05181, EC 2.1.1.133). Catalysed by precorrin-4/cobalt-precorrin-4 C11-methyltransferase: cobM (ACPFMA_15170).
(6) Precorrin 5 => Precorrin 6X. Precorrin 6X + Acetate + S-Adenosyl-L-homocysteine <=> Precorrin 5 + S-Adenosyl-L-methionine + H2O (R05219, EC 2.1.1.152). Catalysed by precorrin-6A synthase: cobF (ACPFMA_16635).
(7) Precorrin 6X => Precorrin 6Y. Reaction R05150.
(8) Precorrin 6Y => Precorrin 8X. 2 S-Adenosyl-L-methionine + Precorrin 6Y <=> 2 S-Adenosyl-L-homocysteine + Precorrin 8X + CO2 (R05149, EC 2.1.1.132). Catalysed by precorrin-6B C5,15-methyltransferase / cobalt-precorrin-6B C5,C15-methyltransferase: cbiE (ACPFMA_25800).
(9) Precorrin 8X <=> Hydrogenobyrinate (R05177, EC 5.4.99.61). Catalysed by precorrin-8X/cobalt-precorrin-8 methylmutase: ACPFMA_25790.
(10) Hydrogenobyrinate => Hydrogenobyrinate a,c diamide. Reaction R05224.
(11) Hydrogenobyrinate a,c diamide => Cob(II)yrinate a,c diamide. Reaction R05227.

Siroheme biosynthesis, glutamyl-tRNA => siroheme (module M00846, partly present):
(1) L-Glutamyl-tRNA(Glu) => (S)-4-Amino-5-oxopentanoate. Reaction R04109 (hemA), as in step 2 of module M00121.
(2) (S)-4-Amino-5-oxopentanoate => 5-Aminolevulinate. Reaction R02272.
(3) 5-Aminolevulinate => Porphobilinogen. Reaction R00036 (hemB), as in step 4 of module M00121.
(4) Porphobilinogen => Hydroxymethylbilane. Reaction R00084 (hemC), as in step 5 of module M00121.
(5) Hydroxymethylbilane => Uroporphyrinogen III. Reaction R03165.
(6) Uroporphyrinogen III => Precorrin 2. Reaction R03194 (cysG), as in step 1 of module M00925.
(7) Precorrin 2 => Sirohydrochlorin. Precorrin 2 + NAD+ <=> Sirohydrochlorin + NADH + H+ (R03947, EC 1.3.1.76). Catalysed by uroporphyrin-III C-methyltransferase / precorrin-2 dehydrogenase / sirohydrochlorin ferrochelatase: cysG.
(8) Sirohydrochlorin => Siroheme. Siroheme + 2 H+ <=> Fe2+ + Sirohydrochlorin (R02864, EC 4.99.1.4). Catalysed by uroporphyrin-III C-methyltransferase / precorrin-2 dehydrogenase / sirohydrochlorin ferrochelatase: cysG.

Further reactions:
- Cobalt-sirohydrochlorin => Cobalt-factor III. Cobalt-sirohydrochlorin + S-Adenosyl-L-methionine <=> Cobalt-factor III + S-Adenosyl-L-homocysteine (R05808, EC 2.1.1.151). Catalysed by precorrin-2/cobalt-factor-2 C20-methyltransferase: ACPFMA_25785.
- Cobalt-factor III => Cobalt-precorrin 4. S-Adenosyl-L-methionine + Cobalt-factor III + Reduced acceptor <=> S-Adenosyl-L-homocysteine + Cobalt-precorrin 4 + Acceptor (R11580, EC 2.1.1.272). Catalysed by cobalt-precorrin 5A hydrolase / cobalt-factor III methyltransferase / precorrin-3B C17-methyltransferase: cobJ.
- Cobalt-precorrin 4 => Cobalt-precorrin 5A. Cobalt-precorrin 4 + S-Adenosyl-L-methionine <=> Cobalt-precorrin 5A + S-Adenosyl-L-homocysteine (R05810, EC 2.1.1.271). Catalysed by precorrin-4/cobalt-precorrin-4 C11-methyltransferase: cobM.
- Cobalt-precorrin 5A => Cobalt-precorrin 5B. Cobalt-precorrin 5A + H2O <=> Cobalt-precorrin 5B + Acetaldehyde (R07772, EC 3.7.1.12). Catalysed by cobalt-precorrin 5A hydrolase / cobalt-factor III methyltransferase / precorrin-3B C17-methyltransferase: cobJ.
- Cobalt-dihydro-precorrin 6 => Cobalt-precorrin 7. Cobalt-dihydro-precorrin 6 + S-Adenosyl-L-methionine <=> Cobalt-precorrin 7 + S-Adenosyl-L-homocysteine + CO2 (R07774, EC 2.1.1.196). Catalysed by precorrin-6B C5,15-methyltransferase / cobalt-precorrin-6B C5,C15-methyltransferase: cbiE.
- Cobalt-precorrin 7 => Cobalt-precorrin 8. Cobalt-precorrin 7 + S-Adenosyl-L-methionine <=> Cobalt-precorrin 8 + S-Adenosyl-L-homocysteine (R07775, EC 2.1.1.289). Catalysed by precorrin-6B C5,15-methyltransferase / cobalt-precorrin-6B C5,C15-methyltransferase: cbiE.
- Cobalt-precorrin 8 <=> Cobyrinate (R05814, EC 5.4.99.60). Catalysed by precorrin-8X/cobalt-precorrin-8 methylmutase: ACPFMA_25790.
- Coproporphyrin III => Fe-coproporphyrin III. Fe-coproporphyrin III + 2 H+ <=> Coproporphyrin III + Fe2+ (R11329, EC 4.99.1.9). Catalysed by protoporphyrin/coproporphyrin ferrochelatase: hemH.
- Cob(I)yrinate a,c diamide => Adenosyl cobyrinate a,c diamide. Cob(I)yrinate a,c diamide + ATP <=> Adenosyl cobyrinate a,c diamide + Triphosphate (R05220, EC 2.5.1.17). Catalysed by cob(I)alamin adenosyltransferase: cobO.
- Uroporphyrinogen I => Coproporphyrinogen I. Uroporphyrinogen I <=> Coproporphyrinogen I + 4 CO2 (R04972, EC 4.1.1.37). Catalysed by uroporphyrinogen decarboxylase: hemE.
- Heme => Heme O. Heme + H2O + trans,trans-Farnesyl diphosphate <=> Heme O + Diphosphate (R07411, EC 2.5.1.141). Catalysed by heme o synthase: cyoE (ACPFMA_00305), cyoE (ACPFMA_24210).
- Cob(I)alamin => Cobamide coenzyme. ATP + Cob(I)alamin <=> Triphosphate + Cobamide coenzyme (R01492, EC 2.5.1.17). Catalysed by cob(I)alamin adenosyltransferase: cobO.
- Cobinamide => Adenosyl cobinamide. ATP + Cobinamide <=> Triphosphate + Adenosyl cobinamide (R07268, EC 2.5.1.17). Catalysed by cob(I)alamin adenosyltransferase: cobO.

Modules complete in this genome:
- Heme biosynthesis, plants and bacteria, glutamate => heme (M00121)
- Cobalamin biosynthesis, cobyrinate a,c-diamide => cobalamin (M00122)
